Model Exported from COBRA Toolbox (emilpaulitz/PCM): genome-scale metabolic model of an organism or community that the file does not name
File Sus_1.pcm.v2.xml in the GitHub repository emilpaulitz/PCM.

The model has 1411 reactions, 966 metabolites and 547 genes. Metabolites by compartment: chloroplast 651, cytosol 105, chloroplastMembrane 101, plastoglobuli 96, outerChloroplastEnvelopeMembrane 12, thylakoidLumen 1.

Subsystems (reactions, genes):
- SLIME pseudo reaction: 210, 0
- lipid remodeling, cold stress: 155, 2
- transport: 113, 9
- export: 80, 0
- Reactions with no subsystem: 68, 49
- Nucleotide metabolism: 45, 13
- fatty acid synthesis: 42, 23
- import: 38, 0
- Carotenoid metabolism: 37, 12
- 2-Oxocarboxylic acid metabolism: 36, 27
- Purine metabolism: 32, 25
- Pyrimidine metabolism: 31, 9
- porphyrin and chlorophyll metabolism: 29, 28
- galactolipid synthesis, prokaryotic pathway: 26, 4
- exchange: 26, 0
- Starch and sucrose metabolism: 24, 24
- Cysteine and methionine metabolism: 24, 16
- Glycine, serine and threonine metabolism: 22, 24
- Aminoacyl-tRNA biosynthesis: 21, 15
- Alanine, aspartate and glutamate metabolism: 20, 17
- Arginine and proline metabolism: 20, 22
- Valine, leucine and isoleucine biosynthesis: 20, 15
- terpenoid backbone biosynthesis: 20, 17
- Calvin-Benson cycle: 18, 26
- Ubiquinone and other terpenoid-quinone biosynthesis: 18, 11
- Phenylalanine, tyrosine and tryptophan biosynthesis: 16, 22
- Thiamine metabolism: 16, 5
- pseudo reaction: 15, 0
- Pyruvate metabolism: 15, 8
- Selenocompound metabolism: 15, 10
- Glycolysis / Gluconeogenesis: 14, 12
- Riboflavin metabolism: 12, 5
- Nicotinate and nicotinamide metabolism: 12, 2
- MetaCyc:gluconeogenesis I: 11, 14
- MetaCyc:glycolysis I (from glucose 6-phosphate): 11, 18
- MetaCyc:Calvin-Benson-Bassham cycle: 11, 21
- Phylloquinone biosynthesis: 11, 2
- MetaCyc:glycolysis II (from fructose 6-phosphate): 10, 17
- Glyoxylate and dicarboxylate metabolism: 9, 5
- MetaCyc:glycolysis IV: 9, 16
- Fructose and mannose metabolism: 9, 5
- MetaCyc:L-arginine biosynthesis II (acetyl cycle): 9, 12
- MetaCyc:methylerythritol phosphate pathway II: 9, 8
- galactolipid synthesis, eukaryotic pathway: 9, 3
- Vitamin B6 metabolism: 9, 3
- Nitrogen metabolism: 8, 8
- Water-water cycle: 8, 54
- Glutathione metabolism: 8, 7
- Lysine biosynthesis: 8, 8
- MetaCyc:Rubisco shunt: 8, 17
- Pentose phosphate pathway: 8, 4
- Oxidative phosphate pentose cycle: 8, 10
- Histidine metabolism: 8, 7
- MetaCyc:L-histidine biosynthesis: 8, 7
- MetaCyc:vitamin E biosynthesis (tocopherols): 8, 5
- Strigol biosynthesis: 8, 4
- Lightreactions: 7, 80
- MetaCyc:TCA cycle variation V (plant): 7, 2
- photorespiration: 7, 10
- MetaCyc:L-lysine biosynthesis VI: 7, 9
- MetaCyc:sucrose biosynthesis I (from photosynthesis): 7, 9
- Sulfur metabolism: 7, 5
- Galactose metabolism: 7, 1
- Pantothenate and CoA biosynthesis: 7, 6
- Shikimate Pathway: 7, 8
- IMP synthesis: 7, 7
- MetaCyc:pyridoxal 5'-phosphate salvage II (plants): 7, 2
- MetaCyc:2-carboxy-1,4-naphthoquinol biosynthesis: 7, 4
- MetaCyc:serotonin and melatonin biosynthesis II: 7, 2
- MetaCyc:NAD de novo biosynthesis I: 6, 2
- MetaCyc:L-tryptophan biosynthesis: 6, 13
- MetaCyc:L-leucine biosynthesis: 6, 8
- MetaCyc:methylerythritol phosphate pathway I: 6, 7
- MetaCyc:sucrose biosynthesis II: 6, 3
- starch degradation: 6, 9
- terpenoid backbone biosynthesis, MEP/DOXP pathway: 6, 4
- THF biosynthesis: 6, 6
- cytokinin biosynthesis: 6, 1
- MetaCyc:pyridoxal 5'-phosphate salvage I: 6, 2
- MetaCyc:1,4-dihydroxy-2-naphthoate biosynthesis II (plants): 6, 3
- MetaCyc:vitamin E biosynthesis (tocotrienols): 6, 3
- Diterpenoid biosynthesis: 6, 2
- MetaCyc:L-valine biosynthesis: 5, 4
- MetaCyc:L-citrulline biosynthesis: 5, 6
- MetaCyc:TCA cycle II (plants and fungi): 5, 2
- MetaCyc:flavin biosynthesis I (bacteria and plants): 5, 4
- MetaCyc:urea cycle: 5, 6
- MetaCyc:inosine-5'-phosphate biosynthesis II: 5, 5
- MetaCyc:chorismate biosynthesis from 3-dehydroquinate: 5, 4
- MetaCyc:L-ornithine biosynthesis I: 5, 6
- ABA precursors: 5, 3
- MetaCyc:D-galactose degradation I (Leloir pathway): 5, 2
- starch synthesis: 5, 9
- MetaCyc:stachyose degradation: 5, 2
- diacylglycerol synthesis, chloroplast: 5, 2
- glycerolipid metabolism: 5, 2
- MetaCyc:NAD salvage (plants): 5, 1
- Plastoquinone biosynthesis: 5, 10
- MetaCyc:pyrimidine deoxyribonucleotides de novo biosynthesis I: 5, 3
- MetaCyc:pyrimidine deoxyribonucleotides de novo biosynthesis II: 5, 3
- Porphyrin metabolism: 5, 5
- chlorophyll degradation: 5, 3
- MetaCyc:pyrimidine ribonucleotides interconversion: 4, 2
- MetaCyc:guanosine ribonucleotides de novo biosynthesis: 4, 2
- MetaCyc:L-tyrosine biosynthesis II: 4, 4
- glycerophospholipid metabolism: 4, 0
- Inositol phosphate metabolism: 4, 3
- MetaCyc:5-aminoimidazole ribonucleotide biosynthesis I: 4, 6
- MetaCyc:L-arginine biosynthesis I (via L-ornithine): 4, 5
- MetaCyc:photorespiration I: 4, 8
- MetaCyc:photorespiration III: 4, 8
- MetaCyc:L-phenylalanine biosynthesis II: 4, 7
- MetaCyc:tetrapyrrole biosynthesis I (from glutamate): 4, 5
- MetaCyc:GDP-mannose biosynthesis: 4, 1
- MetaCyc:starch biosynthesis: 4, 7
- MetaCyc:sucrose degradation II (sucrose synthase): 4, 3
- MetaCyc:3,8-divinyl-chlorophyllide a biosynthesis I (aerobic, light-dependent): 4, 6
- MetaCyc:heme b biosynthesis I (aerobic): 4, 7
- MetaCyc:L-methionine biosynthesis II: 4, 2
- MetaCyc:NAD(P)/NADPH interconversion: 4, 1
- phosphatidylglycerol synthesis, chloroplast: 4, 7
- Butanoate metabolism: 4, 0
- C5-Branched dibasic acid metabolism: 4, 3
- MetaCyc:thiamine diphosphate biosynthesis IV (eukaryotes): 4, 1
- MetaCyc:NAD salvage pathway V (PNC V cycle): 4, 0
- MetaCyc:Inorganic Nitrogen Assimilation: 3, 4
- MetaCyc:nitrogen remobilization from senescing leaves: 3, 4
- MetaCyc:adenosine ribonucleotides de novo biosynthesis: 3, 4
- MetaCyc:reactive oxygen species degradation: 3, 2
- MetaCyc:glyoxylate cycle: 3, 2
- MetaCyc:L-serine biosynthesis I: 3, 6
- MetaCyc:gamma-glutamyl cycle (plant pathway): 3, 4
- MetaCyc:pentose phosphate pathway (non-oxidative branch) I: 3, 4
- Glucosinolate biosynthesis: 3, 1
- Valine, leucine and isoleucine degradation: 3, 1
- MetaCyc:ornithine-citrulline shuttle: 3, 4
- MetaCyc:L-isoleucine biosynthesis I (from threonine): 3, 3
- MetaCyc:L-Ndelta-acetylornithine biosynthesis: 3, 1
- MetaCyc:L-arginine degradation VI (arginase 2 pathway): 3, 1
- MetaCyc:S-adenosyl-L-methionine salvage II: 3, 1
- MetaCyc:UDP-alpha-D-glucose biosynthesis: 3, 2
- MetaCyc:glucose and glucose-1-phosphate degradation: 3, 1
- MetaCyc:assimilatory sulfate reduction II: 3, 7
- sulfur assimilation: 3, 7
- MetaCyc:assimilatory sulfate reduction IV: 3, 7
- MetaCyc:D-galactose detoxification: 3, 1
- lysine synthesis: 3, 4
- sulfolipid synthesis, prokaryotic pathway: 3, 4
- MetaCyc:jasmonic acid biosynthesis: 3, 7
- oxylipin metabolism: 3, 7
- Redox cofactors: 3, 2
- MetaCyc:trans-zeatin biosynthesis: 3, 1
- MetaCyc:pyrimidine ribonucleosides salvage I: 3, 2
- MetaCyc:pyrimidine deoxyribonucleotide phosphorylation: 3, 3
- MetaCyc:phytyl diphosphate biosynthesis: 3, 10
- MetaCyc:phylloquinol biosynthesis: 3, 3
- Biosynthesis of various nucleotide sugars: 3, 1
- MetaCyc:thiazole component of thiamine diphosphate biosynthesis III: 3, 1
- MetaCyc:uracil degradation I (reductive): 3, 1
- Cyanoamino acid metabolism: 3, 0
- MetaCyc:L-glutamate degradation IV: 3, 0
- HCN detoxification: 3, 0
- MetaCyc:5-deoxystrigol biosynthesis: 3, 3
- 5'-Deoxyadenosine salvage: 3, 1
- MetaCyc:ammonia assimilation cycle II: 2, 4
- MetaCyc:glutamate-glutamine shuttle: 2, 4
- MetaCyc:ammonia assimilation cycle I: 2, 2
- MetaCyc:glutathione-peroxide redox reactions: 2, 2
- MetaCyc:UTP and CTP de novo biosynthesis: 2, 2
- MetaCyc:ethanol degradation II: 2, 1
- MetaCyc:superoxide radicals degradation: 2, 1
- MetaCyc:malate-oxaloacetate shuttle II: 2, 2
- MetaCyc:L-homoserine biosynthesis: 2, 4
- MetaCyc:CMP phosphorylation: 2, 1
- MetaCyc:pentose phosphate pathway (oxidative branch) I: 2, 5
- MetaCyc:glutathione biosynthesis: 2, 2
- MetaCyc:purine deoxyribonucleosides salvage: 2, 4
- MetaCyc:L-citrulline degradation: 2, 3
- MetaCyc:L-threonine biosynthesis: 2, 3
- MetaCyc:3-dehydroquinate biosynthesis I: 2, 4
- MetaCyc:L-proline biosynthesis III (from L-ornithine): 2, 0
- MetaCyc:seleno-amino acid biosynthesis (plants): 2, 2
- MetaCyc:beta-carotene biosynthesis: 2, 0
- MetaCyc:violaxanthin, antheraxanthin and zeaxanthin interconversion: 2, 1
- MetaCyc:neoxanthin biosynthesis: 2, 2
- MetaCyc:zeaxanthin biosynthesis: 2, 2
- MetaCyc:GDP-alpha-D-glucose biosynthesis: 2, 1
- MetaCyc:dTDP-beta-L-rhamnose biosynthesis: 2, 1
- MetaCyc:sulfate activation for sulfonation: 2, 6
- pyrophosphate recycling: 2, 2
- NAD synthesis: 2, 1
- pyruvate decarboxylation: 2, 5
- lysophosphatidic acid synthesis, chloroplast: 2, 1
- phosphatidic acid synthesis, chloroplast: 2, 1
- sulfolipid synthesis, eukaryotic pathway: 2, 3
- MetaCyc:trans, trans-farnesyl diphosphate biosynthesis: 2, 6
- MetaCyc:alpha-carotene biosynthesis: 2, 1
- MetaCyc:4-aminobenzoate biosynthesis I: 2, 6
- MetaCyc:tetrahydrofolate biosynthesis II: 2, 6
- MetaCyc:L-tyrosine degradation I: 2, 6
- MetaCyc:pyrimidine salvage pathway: 2, 3
- MetaCyc:myo-inositol biosynthesis: 2, 2
- MetaCyc:hydroxymethylpyrimidine salvage: 2, 1
- MetaCyc:4-amino-2-methyl-5-diphosphomethylpyrimidine biosynthesis I: 2, 1
- MetaCyc:trans-lycopene biosynthesis II (oxygenic phototrophs and green sulfur bacteria): 2, 2
- MetaCyc:L-arginine degradation I (arginase pathway): 2, 1
- Salicylic acid biosynthesis: 2, 2
- MetaCyc:trehalose biosynthesis I: 2, 0
- MetaCyc:putrescine biosynthesis I: 2, 3
- MetaCyc:homocysteine and cysteine interconversion: 2, 0
- MetaCyc:1D-myo-inositol hexakisphosphate biosynthesis III (Spirodela polyrrhiza): 2, 0
- MetaCyc:pyrimidine deoxyribonucleosides salvage: 2, 0
- Ascorbate and aldarate metabolism: 2, 1
- MetaCyc:phytochromobilin biosynthesis: 2, 1
- Monoterpenoid biosynthesis: 2, 1
- MetaCyc:ent-kaurene biosynthesis I: 2, 2
- MetaCyc:D-serine degradation: 2, 0
- MetaCyc:L-methionine degradation I (to L-homocysteine): 2, 0
- MetaCyc:UTP and CTP dephosphorylation I: 2, 0
- MetaCyc:adenosine nucleotides degradation I: 2, 0
- MetaCyc:pseudouridine degradation: 2, 0
- MetaCyc:4-aminobutanoate degradation I: 2, 0
- MetaCyc:cyanide detoxification I: 2, 0
- MetaCyc:L-glutamate biosynthesis V: 1, 3
- MetaCyc:L-glutamate biosynthesis IV: 1, 1
- MetaCyc:glycine degradation: 1, 1
- MetaCyc:L-glutamine degradation I: 1, 4
- MetaCyc:malate-oxaloacetate shuttle I: 1, 1
- MetaCyc:L-aspartate biosynthesis: 1, 2
- MetaCyc:L-aspartate degradation I: 1, 2
- MetaCyc:L-phenylalanine degradation III: 1, 2
- MetaCyc:glycerol-3-phosphate shuttle: 1, 0
- MetaCyc:L-cysteine biosynthesis I: 1, 1
- MetaCyc:L-leucine degradation I: 1, 1
- MetaCyc:mevalonate pathway I (eukaryotes and bacteria): 1, 2
- MetaCyc:adenosine deoxyribonucleotides de novo biosynthesis I: 1, 1
- MetaCyc:photosynthesis light reactions I (plastocyanin): 1, 2
- MetaCyc:L-valine degradation I: 1, 1
- MetaCyc:L-phenylalanine biosynthesis III (cytosolic, plants): 1, 4
- Fatty acid metabolism: 1, 1
- MetaCyc:L-isoleucine degradation I: 1, 1
- MetaCyc:UDP-N-acetyl-D-glucosamine biosynthesis II: 1, 1
- MetaCyc:sucrose degradation III (sucrose invertase): 1, 1
- MetaCyc:gallate biosynthesis: 1, 1
- MetaCyc:L-proline biosynthesis I (from L-glutamate): 1, 0
- MetaCyc:L-proline degradation I: 1, 0
- MetaCyc:abscisic acid biosynthesis: 1, 1
- MetaCyc:ascorbate glutathione cycle: 1, 2
- MetaCyc:CO2 fixation into oxaloacetate (anaplerotic): 1, 1
- MetaCyc:cyanate degradation: 1, 1
- MetaCyc:UMP biosynthesis I: 1, 2
- UMP synthesis: 1, 2
- MetaCyc:L-glutamine biosynthesis I: 1, 1
- glutamine synthesis: 1, 1
- THF recycling: 1, 0
- MetaCyc:NADP biosynthesis: 1, 1
- NADP synthesis: 1, 1
- MetaCyc:nitrate reduction II (assimilatory): 1, 1
- nitrate assimilation: 1, 1
- PRPP synthesis: 1, 4
- ADN salvage: 1, 1
- MetaCyc:UDP-alpha-D-galactose biosynthesis: 1, 1
- UDP-galactose synthesis: 1, 1
- CDP-diacylglycerol synthesis, chloroplast: 1, 2
- phosphatidylglycerophosphate synthesis, chloroplast: 1, 1
- MetaCyc:sulfoquinovosyl diacylglycerol biosynthesis: 1, 1
- lipid remodeling, heat shock stress: 1, 0
- MetaCyc:alpha-linolenate metabolites biosynthesis: 1, 3
- MetaCyc:traumatin and (Z)-3-hexen-1-yl acetate biosynthesis: 1, 3
- MetaCyc:geranyl diphosphate biosynthesis: 1, 0
- MetaCyc:polyisoprenoid biosynthesis: 1, 6
- MetaCyc:geranylgeranyl diphosphate biosynthesis: 1, 8
- MetaCyc:plaunotol biosynthesis: 1, 8
- MetaCyc:lutein biosynthesis: 1, 0
- MetaCyc:L-asparagine biosynthesis I: 1, 0
- MetaCyc:adenine and adenosine salvage II: 1, 1
- MetaCyc:S-methyl-5-thio-alpha-D-ribose 1-phosphate degradation I: 1, 1
- MetaCyc:3-(4-hydroxyphenyl)pyruvate biosynthesis: 1, 5
- MetaCyc:gamma-glutamyl cycle: 1, 2
- MetaCyc:glutathione degradation: 1, 2
- MetaCyc:guanosine deoxyribonucleotides de novo biosynthesis I: 1, 3
- MetaCyc:methylglyoxal degradation I: 1, 1
- MetaCyc:methylglyoxal degradation VIII: 1, 1
- MetaCyc:glycine betaine biosynthesis III (plants): 1, 1
- MetaCyc:selenate reduction: 1, 4
- Carotenoid biosynthesis: 1, 1
- MetaCyc:nonaprenyl diphosphate biosynthesis I: 1, 0
- MetaCyc:nonaprenyl diphosphate biosynthesis II: 1, 2
- MetaCyc:putrescine biosynthesis III: 1, 1
- MetaCyc:salicylate biosynthesis I: 1, 2
- MetaCyc:salicylate biosynthesis II: 1, 2
- MetaCyc:pyrimidine nucleobases salvage I: 1, 1
- MetaCyc:putrescine biosynthesis II: 1, 2
- MetaCyc:acetyl-CoA biosynthesis from citrate: 1, 0
- MetaCyc:sulfite oxidation IV (sulfite oxidase): 1, 0
- Benzoate degradation: 1, 0
- Degradation of aromatic compounds: 1, 0
- Dioxin degradation: 1, 0
- Xylene degradation: 1, 0
- MetaCyc:L-alanine degradation II (to D-lactate): 1, 1
- MetaCyc:L-glutamate degradation I: 1, 1
- Tryptophan metabolism: 1, 2
- MetaCyc:monoterpene biosynthesis: 1, 0
- MetaCyc:NADH repair (eukaryotes): 1, 1
- MetaCyc:NADPH repair (eukaryotes): 1, 1
- MetaCyc:S-adenosyl-L-methionine biosynthesis: 1, 0
- MetaCyc:ethene biosynthesis I (plants): 1, 0
- MetaCyc:adenine and adenosine salvage VI: 1, 0
- MetaCyc:L-ornithine biosynthesis II: 1, 0
- MetaCyc:guanosine nucleotides degradation I: 1, 0
- MetaCyc:guanosine nucleotides degradation II: 1, 0
- MetaCyc:hexaprenyl diphosphate biosynthesis: 1, 0
- MetaCyc:heptaprenyl diphosphate biosynthesis: 1, 0
- MetaCyc:plastoquinol-9 biosynthesis I: 1, 1
- MetaCyc:octaprenyl diphosphate biosynthesis: 1, 0
- MetaCyc:pyrimidine deoxyribonucleotides dephosphorylation: 1, 0
- MetaCyc:pyrimidine ribonucleosides salvage II: 1, 0
- MetaCyc:urea degradation II: 1, 0
- MetaCyc:GDP-L-fucose biosynthesis I (from GDP-D-mannose): 1, 1
- MetaCyc:L-asparagine degradation I: 1, 0
- MetaCyc:guanine and guanosine salvage III: 1, 0
- MetaCyc:4-aminobutanoate degradation IV: 1, 0
- Tyrosine metabolism: 1, 0
- MetaCyc:cyanide degradation: 1, 0
- MetaCyc:D-mannose degradation I: 1, 0
- MetaCyc:mannitol biosynthesis: 1, 0
- MetaCyc:mannitol degradation II: 1, 0
- MetaCyc:glycerol degradation I: 1, 0
- MetaCyc:L-serine biosynthesis II: 1, 0
- MetaCyc:glycine biosynthesis: 1, 0
- Propanoate metabolism: 1, 0

Biomass reaction BiomassRxn (biomass): 5 H2O, water + 10 Adenosine 5-triphosphate + Nicotinamide adenine dinucleotide + 6 Nicotinamide adenine dinucleotide phosphate - reduced + 2.5 O2, oxygen + Glucose + 5 H+, proton + Pigments + Proteins + Lipid + Starch, X+5 glucose units + Secondary metabolites and precursors prod. in chloroplast + Nucleotides lump metabolite => 5 Nicotinamide adenine dinucleotide phosphate + 10 Adenosine 5-diphosphate + 10 Orthophosphate

Biomass reaction PigmentPool (biomass): 0.1305 beta-Carotene + [PR010401] Chlorophyll_a + 0.3212 [PR010401] Chlorophyll_b + 0.0112 Zeaxanthin + 0.0112 Antheraxanthin + 0.1497 Lutein + 0.0596 neoxanthin + 0.0112 Violaxanthin + 0.1 epsilon-Carotene + 0.1 7,8-Dihydro-beta-carotene + 0.1 (3Z)-Phytochromobilin => Pigments